Path2Models BMID000000142376: Sulfur metabolism
Organism: Staphylococcus aureus (strain ECT-R 2)
5 reactions and 5 genes.
The model assigns no subsystems; reactions are grouped by the KEGG pathway of their KEGG reaction, so a group may be only a fragment of its pathway. Arrows are two-way because the pipeline did not curate directions.

1. O3-acetyl-L-serine:hydrogen-sulfide 2-amino-2-carboxyethyltransferase, EC 2.5.1.47, 2.5.1.49, 2.5.1.65, 4.2.99.8
   acetate + L-cysteine zwitterion <-> O-acetyl-L-serine zwitterion + hydrogen sulfide  (intracellular)
   Genes: ECTR2_393 or ECTR2_453 or ECTR2_72

2. acetyl-CoA:L-serine O-acetyltransferase, EC 2.3.1.30
   CoA + O-acetyl-L-serine zwitterion <-> acetyl-CoA(4-) + L-serine  (intracellular)
   Genes: ECTR2_482

3. hydrogen-sulfide:NADP+ oxidoreductase, EC 1.8.1.2, 1.8.2.2
   3 H2O + 3 NADP(+) + hydrogen sulfide <-> 3 H(+) + 3 NADPH + HSO(3)(-)  (intracellular)
   Genes: ECTR2_2474

4. Hydrogen-sulfide:ferredoxin oxidoreductase, EC 1.8.7.1
   8 H(+) + 3 reduced ferredoxin + HSO(3)(-) <-> 3 oxidized ferredoxin + 3 H2O + hydrogen sulfide  (intracellular)
   Genes: ECTR2_2474

5. hydrogen-sulfide:acceptor oxidoreductase, EC 1.8.99.1
   3 H2O + hydrogen sulfide + an oxidized electron acceptor <-> 6 H(+) + AH2 + HSO(3)(-)  (intracellular)
   Genes: ECTR2_2474